Enterobacter-Hormaechei (paromita98/RECONSTRUCTION-OF-GENOME-SCALE-METABOLIC-MODEL): salinosporamide A biosynthesis
Organism: Enterobacter hormaechei
12 reactions and 5 genes.

1. Adenosine:phosphate alpha-D-ribosyltransferase, EC 2.4.2.1
   Phosphate + Adenosine <-> Adenine + Ribose 1-phosphate  (cytosol)
   Genes: NZ_CP035385_1_3541166_3540438 or NZ_CP035385_1_622568_623284

2. Deoxyadenosine:orthophosphate ribosyltransferase, EC 2.4.2.1
   Phosphate + Deoxyadenosine <-> Adenine + deoxyribose-1-phosphate  (cytosol)
   Genes: NZ_CP035385_1_3541166_3540438 or NZ_CP035385_1_622568_623284

3. Deoxyguanosine:orthophosphate ribosyltransferase, EC 2.4.2.1
   Phosphate + Deoxyguanosine <-> Guanine + deoxyribose-1-phosphate  (cytosol)
   Genes: NZ_CP035385_1_3541166_3540438 or NZ_CP035385_1_619858_621162 or NZ_CP035385_1_622568_623284

4. guanosine:phosphate alpha-D-ribosyltransferase, EC 2.4.2.1
   Phosphate + Guanosine <-> Ribose 1-phosphate + Guanine  (cytosol)
   Genes: NZ_CP035385_1_3541166_3540438 or NZ_CP035385_1_622568_623284

5. inosine:phosphate alpha-D-ribosyltransferase, EC 2.4.2.1
   Phosphate + Inosine <-> Ribose 1-phosphate + HYXN  (cytosol)
   Genes: NZ_CP035385_1_3541166_3540438 or NZ_CP035385_1_622568_623284

6. Deoxyinosine:orthophosphate ribosyltransferase, EC 2.4.2.1
   Phosphate + Deoxyinosine <-> HYXN + deoxyribose-1-phosphate  (cytosol)
   Genes: NZ_CP035385_1_3541166_3540438 or NZ_CP035385_1_619858_621162 or NZ_CP035385_1_622568_623284

7. deoxyuridine:orthophosphate 2-deoxy-D-ribosyltransferase, EC 2.4.2.1
   Phosphate + Deoxyuridine <-> Uracil + deoxyribose-1-phosphate  (cytosol)
   Genes: NZ_CP035385_1_3541166_3540438 or NZ_CP035385_1_619858_621162 or NZ_CP035385_1_622568_623284

8. purine-nucleoside:phosphate ribosyltransferase, EC 2.4.2.1
   Phosphate + Nebularine <-> Ribose 1-phosphate + Purine  (cytosol)
   Genes: NZ_CP035385_1_3541166_3540438 or NZ_CP035385_1_622568_623284

9. Chorismate pyruvatemutase, EC 5.4.99.5
   Chorismate -> Prephenate  (cytosol)
   Genes: NZ_CP035385_1_3543881_3545035 or NZ_CP035385_1_3549852_3548734

10. N-Ribosylnicotinamide:orthophosphate ribosyltransferase, EC 2.4.2.1
   Phosphate + N-Ribosylnicotinamide -> H+ + Ribose 1-phosphate + Nicotinamide  (cytosol)
   Genes: NZ_CP035385_1_3541166_3540438 or NZ_CP035385_1_622568_623284

11. Nicotinate D-ribonucleoside:orthophosphate ribosyltransferase, EC 2.4.2.1
   Phosphate + Nicotinate D-ribonucleoside -> H+ + Ribose 1-phosphate + Niacin  (cytosol)
   Genes: NZ_CP035385_1_3541166_3540438 or NZ_CP035385_1_622568_623284

12. Xanthosine:orthophosphate ribosyltransferase, EC 2.4.2.1
   Phosphate + Xanthosine -> Ribose 1-phosphate + XAN  (cytosol)
   Genes: NZ_CP035385_1_3541166_3540438 or NZ_CP035385_1_622568_623284

Genes: NZ_CP035385_1_3541166_3540438, NZ_CP035385_1_622568_623284, NZ_CP035385_1_3543881_3545035, NZ_CP035385_1_3549852_3548734, NZ_CP035385_1_619858_621162